A KEGG organism pathway
Organism: Bacteroides ovatus (Prokaryotes > Bacteria > Bacteroidota > Bacteroides) (part 4 of 6)
Projected from a reference pathway through KEGG orthologs, so not all of it need apply to this organism.

[Reaction sequence 64 (genes listed for only part of it)]
(2) alpha-D-Galactose <=> alpha-D-Galactose 1-phosphate. ATP + alpha-D-Galactose <=> ADP + alpha-D-Galactose 1-phosphate (R01092, EC 2.7.1.6). Catalysed by galactokinase: galK (Bovatus_00214).
(3) alpha-D-Galactose 1-phosphate + UDP-glucose <=> UDP-alpha-D-galactose + D-Glucose 1-phosphate. Reaction R00955. No gene is listed for this step.
(4) UDP-alpha-D-galactose <=> UDP-glucose. UDP-glucose <=> UDP-alpha-D-galactose (R00291, EC 5.1.3.2). Catalysed by UDP-glucose 4-epimerase: lnpD (Bovatus_01090).

[Reaction sequence 65 (genes listed for only part of it)]
(1) GMP <=> Guanosine. GMP + H2O <=> Guanosine + Orthophosphate (R01227, EC 3.1.3.5). Catalysed by 5'-nucleotidase: yfkN_2; 5'/3'-nucleotidase: surE.
(2) Guanosine <=> Guanine. Guanosine + Orthophosphate <=> Guanine + alpha-D-Ribose 1-phosphate (R02147, EC 2.4.2.1). Catalysed by purine-nucleoside phosphorylase: punA; purine-nucleoside/S-methyl-5'-thioadenosine phosphorylase / adenosine deaminase: Bovatus_04642.
(3) Guanine <=> Xanthine. Guanine + H2O <=> Xanthine + Ammonia (R01676, EC 3.5.4.3). Catalysed by guanine deaminase: guaD (Bovatus_00163).
(4) Xanthine <=> Urate. Reaction R02103 or R02107. No gene is listed for this step.

[Reaction sequence 66 (genes listed for only part of it)]
(1) 5-(2-Hydroxyethyl)-4-methylthiazole <=> 4-Methyl-5-(2-phosphooxyethyl)thiazole. Reaction R04448. No gene is listed for this step.
(2) New starting compound: 4-Amino-5-hydroxymethyl-2-methylpyrimidine <=> 4-Amino-2-methyl-5-(phosphooxymethyl)pyrimidine. ATP + 4-Amino-5-hydroxymethyl-2-methylpyrimidine <=> ADP + 4-Amino-2-methyl-5-(phosphooxymethyl)pyrimidine (R03471, EC 2.7.1.49). Catalysed by hydroxymethylpyrimidine/phosphomethylpyrimidine kinase: thiD.
(3) 4-Amino-2-methyl-5-(phosphooxymethyl)pyrimidine <=> 4-Amino-5-hydroxymethyl-2-methylpyrimidine diphosphate. Reaction R04509 (thiD), as in step 7 of reaction sequence 50.
(4) 4-Amino-5-hydroxymethyl-2-methylpyrimidine diphosphate + 4-Methyl-5-(2-phosphooxyethyl)thiazole <=> Thiamin monophosphate. 4-Amino-5-hydroxymethyl-2-methylpyrimidine diphosphate + 4-Methyl-5-(2-phosphooxyethyl)thiazole <=> Diphosphate + Thiamin monophosphate (R03223, EC 2.5.1.3). Catalysed by thiamine-phosphate pyrophosphorylase: thiE, Bovatus_00990.

[Reaction sequence 67 (genes listed for only part of it)]
(1) Palmitoyl-CoA + L-Serine <=> 3-Dehydrosphinganine. Palmitoyl-CoA + L-Serine <=> 3-Dehydrosphinganine + CoA + CO2 (R01281, EC 2.3.1.50). Catalysed by serine palmitoyltransferase: bioF_1.
(2) 3-Dehydrosphinganine <=> Sphinganine. Sphinganine + NADP+ <=> 3-Dehydrosphinganine + NADPH + H+ (R02978, EC 1.1.1.102). Catalysed by 3-dehydrosphinganine reductase: fabG_1 (Bovatus_00689).
(3) Sphinganine <=> Dihydroceramide. Reaction R06517. No gene is listed for this step.
(4) Dihydroceramide <=> N-Acylsphingosine. Reaction R06519. No gene is listed for this step.

[Reaction sequence 68 (genes listed for only part of it)]
(1) Sedoheptulose 7-phosphate <=> D-glycero-alpha-D-manno-Heptose 7-phosphate (R09769, EC 5.3.1.28). Catalysed by D-sedoheptulose 7-phosphate isomerase: gmhA (Bovatus_04911).
(2) D-glycero-alpha-D-manno-Heptose 7-phosphate <=> D-glycero-alpha-D-manno-Heptose 1,7-bisphosphate. D-glycero-alpha-D-manno-Heptose 7-phosphate + ATP <=> D-glycero-alpha-D-manno-Heptose 1,7-bisphosphate + ADP (R09770, EC 2.7.1.168). Catalysed by D-glycero-alpha-D-manno-heptose-7-phosphate kinase: hddA_2 (Bovatus_04910).
(3) D-glycero-alpha-D-manno-Heptose 1,7-bisphosphate <=> D-glycero-alpha-D-manno-Heptose 1-phosphate. Reaction R09771. No gene is listed for this step.
(4) D-glycero-alpha-D-manno-Heptose 1-phosphate <=> GDP-D-glycero-alpha-D-manno-heptose. Reaction R09772. No gene is listed for this step.

[Further reactions]
3-Oxopropanoate <=> 3-Hydroxypropanoate. 3-Hydroxypropanoate + NADP+ <=> 3-Oxopropanoate + NADPH + H+ (R09289, EC 1.1.1.-). Catalysed by 3-hydroxy acid dehydrogenase / malonic semialdehyde reductase: ydfG (Bovatus_00257).
Pyruvate <=> Oxaloacetate. ATP + Pyruvate + HCO3- <=> ADP + Orthophosphate + Oxaloacetate (R00344, EC 6.4.1.1). Catalysed by pyruvate carboxylase subunit B: cfiA (Bovatus_01783), Bovatus_03103.
(2S)-Ethylmalonyl-CoA <=> (2R)-Ethylmalonyl-CoA (R09979, EC 5.1.99.1). Catalysed by methylmalonyl-CoA/ethylmalonyl-CoA epimerase: Bovatus_01767.
2-Oxoglutarate <=> L-Glutamate. L-Glutamate + NADP+ + H2O <=> 2-Oxoglutarate + Ammonia + NADPH + H+ (R00248, EC 1.4.1.13, 1.4.1.4). Catalysed by glutamate dehydrogenase (NADP+): gdhA (Bovatus_02025), gdhB (Bovatus_02046); glutamate synthase (NADPH) large chain: gltB_1 (Bovatus_01195); glutamate synthase (NADPH) small chain: gltB_2 (Bovatus_01196), gltD (Bovatus_04543).
D-Erythrose 4-phosphate + Glycerone phosphate <=> Sedoheptulose 1,7-bisphosphate. Sedoheptulose 1,7-bisphosphate <=> Glycerone phosphate + D-Erythrose 4-phosphate (R01829, EC 4.1.2.13). Catalysed by fructose-bisphosphate aldolase, class II: fda; fructose-bisphosphate aldolase, class I: fbaB.
5'-Methylthioadenosine <=> 5-Methylthio-D-ribose. 5'-Methylthioadenosine + H2O <=> Adenine + 5-Methylthio-D-ribose (R01401, EC 3.2.2.9). Catalysed by adenosylhomocysteine nucleosidase: mtnN (Bovatus_04672).
5'-Methylthioadenosine <=> S-Methyl-5-thio-D-ribose 1-phosphate. 5'-Methylthioadenosine + Orthophosphate <=> Adenine + S-Methyl-5-thio-D-ribose 1-phosphate (R01402, EC 2.4.2.28). Catalysed by purine-nucleoside/S-methyl-5'-thioadenosine phosphorylase / adenosine deaminase: Bovatus_04642.
L-2-Aminoadipate <=> 2-Oxoadipate. L-2-Aminoadipate + 2-Oxoglutarate <=> 2-Oxoadipate + L-Glutamate (R01939, EC 2.6.1.39). Catalysed by 2-aminoadipate transaminase: lysN (Bovatus_02363).
Hydrogenobyrinate a,c diamide <=> Cob(II)yrinate a,c diamide. Hydrogenobyrinate a,c diamide + Cobalt ion + ATP + H2O <=> Cob(II)yrinate a,c diamide + Orthophosphate + ADP + H+ (R05227, EC 6.6.1.2). Catalysed by cobaltochelatase CobN: cobN (Bovatus_01257).
Hydroxypyruvate <=> D-Glycerate. D-Glycerate + NAD+ <=> Hydroxypyruvate + NADH + H+ (R01388, EC 1.1.1.29). Catalysed by glycerate dehydrogenase: hprA (Bovatus_00457).
D-Glycerate <=> 2-Phospho-D-glycerate. D-Glycerate + ATP <=> 2-Phospho-D-glycerate + ADP (R08572, EC 2.7.1.165). Catalysed by glycerate 2-kinase: garK (Bovatus_02879).
L-Glutamate <=> L-Glutamyl-tRNA(Glu). tRNA(Glu) + L-Glutamate + ATP <=> L-Glutamyl-tRNA(Glu) + Diphosphate + AMP (R05578, EC 6.1.1.17, 6.1.1.24). Catalysed by glutamyl-tRNA synthetase: gltX (Bovatus_02815).
Uroporphyrinogen III <=> Coproporphyrinogen III. Uroporphyrinogen III <=> Coproporphyrinogen III + 4 CO2 (R03197, EC 4.1.1.37). Catalysed by uroporphyrinogen decarboxylase: hemE (Bovatus_00202).
Coproporphyrinogen III <=> Protoporphyrinogen IX. Coproporphyrinogen III + 2 S-Adenosyl-L-methionine <=> Protoporphyrinogen IX + 2 CO2 + 2 L-Methionine + 2 5'-Deoxyadenosine (R06895, EC 1.3.98.3). Catalysed by oxygen-independent coproporphyrinogen III oxidase: hemN_1 (Bovatus_01424).
2-Phosphoglycolate <=> Glycolate. 2-Phosphoglycolate + H2O <=> Glycolate + Orthophosphate (R01334, EC 3.1.3.18). Catalysed by phosphoglycolate phosphatase: gph_2 (Bovatus_04470), ppaX (Bovatus_04547).
Glyoxylate + L-Glutamate <=> 2-Oxoglutarate + Glycine. Glycine + 2-Oxoglutarate <=> Glyoxylate + L-Glutamate (R00372, EC 2.6.1.-). Catalysed by 2-aminoadipate transaminase: lysN.
Glyoxylate <=> Glycine. L-Alanine + Glyoxylate <=> Pyruvate + Glycine (R00369, EC 2.6.1.-). Catalysed by 2-aminoadipate transaminase: lysN.
Uridine <=> alpha-D-Ribose 1-phosphate. Uridine + Orthophosphate <=> Uracil + alpha-D-Ribose 1-phosphate (R01876, EC 2.4.2.3). Catalysed by uridine phosphorylase: deoD (Bovatus_04744).
2-Methoxy-6-all-trans-polyprenyl-1,4-benzoquinol <=> 5-Methoxy-2-methyl-3-(all-trans-polyprenyl)benzene-1,4-diol. S-Adenosyl-L-methionine + 2-Methoxy-6-all-trans-polyprenyl-1,4-benzoquinol <=> S-Adenosyl-L-homocysteine + 5-Methoxy-2-methyl-3-(all-trans-polyprenyl)benzene-1,4-diol (R09737, EC 2.1.1.201). Catalysed by demethylmenaquinone methyltransferase / 2-methoxy-6-polyprenyl-1,4-benzoquinol methylase: ubiE.
beta-D-Glucuronoside <=> D-Glucuronate. H2O + beta-D-Glucuronoside <=> D-Glucuronate + Alcohol (R01478, EC 3.2.1.31). Catalysed by beta-glucuronidase: uidA_3 (Bovatus_02936), uidA_4 (Bovatus_03168).
D-Xylulose <=> D-Xylulose 5-phosphate. ATP + D-Xylulose <=> ADP + D-Xylulose 5-phosphate (R01639, EC 2.7.1.17). Catalysed by xylulokinase: xylB_2 (Bovatus_00828).
N-Succinyl-2-L-amino-6-oxoheptanedioate <=> N-Succinyl-LL-2,6-diaminoheptanedioate. N-Succinyl-LL-2,6-diaminoheptanedioate + 2-Oxoglutarate <=> N-Succinyl-2-L-amino-6-oxoheptanedioate + L-Glutamate (R04475, EC 2.6.1.17). Catalysed by acetylornithine/N-succinyldiaminopimelate aminotransferase: argD.
(GlcA)2 (GlcN)1 (GlcNAc)1 (S)3 <=> (GlcA)2 (GlcN)1 (GlcNAc)1 (S)2. G13036 + H2O <=> G13037 + Sulfate (R07814, EC 3.10.1.1). Catalysed by N-sulfoglucosamine sulfohydrolase: atsA_13 (Bovatus_03639).
(GlcA)2 (GlcNAc)2 (S)2 <=> (GlcA)2 (GlcNAc)1 (S)2. G13038 + H2O <=> G13039 + N-Acetyl-D-glucosamine (R07816, EC 3.2.1.50). Catalysed by alpha-N-acetylglucosaminidase: Bovatus_02876, Bovatus_02880, Bovatus_04030, Bovatus_04606.
(GlcA)2 (GlcNAc)1 (S)1 <=> (GlcA)1 (GlcNAc)1 (S)1. G13040 + H2O <=> G09660 + D-Glucuronate (R07818, EC 3.2.1.31). Catalysed by beta-glucuronidase: uidA_3, uidA_4.
Phenylacetic acid <=> Phenylacetyl-CoA. ATP + Phenylacetic acid + CoA <=> AMP + Diphosphate + Phenylacetyl-CoA (R02539, EC 6.2.1.30). Catalysed by phenylacetate-CoA ligase: Bovatus_01155, Bovatus_04063.
L-Leucine <=> 4-Methyl-2-oxopentanoate. L-Leucine + 2-Oxoglutarate <=> 4-Methyl-2-oxopentanoate + L-Glutamate (R01090, EC 2.6.1.42). Catalysed by branched-chain amino acid aminotransferase: ilvE_1, ilvE_2.
4-Methyl-2-oxopentanoate + Thiamin diphosphate <=> 3-Methyl-1-hydroxybutyl-ThPP + CO2 (R07601, EC 1.2.4.4). Catalysed by 2-oxoisovalerate dehydrogenase E1 component: bfmBAB (Bovatus_00157).
3-Methyl-1-hydroxybutyl-ThPP + Enzyme N6-(lipoyl)lysine <=> [Dihydrolipoyllysine-residue (2-methylpropanoyl)transferase] S-(3-methylbutanoyl)dihydrolipoyllysine + Thiamin diphosphate (R07602, EC 1.2.4.4). Catalysed by 2-oxoisovalerate dehydrogenase E1 component: bfmBAB.
D-Fructose 6-phosphate <=> D-Mannose 6-phosphate. D-Mannose 6-phosphate <=> D-Fructose 6-phosphate (R00772, EC 5.3.1.8). Catalysed by mannose-6-phosphate isomerase: gmuF_1 (Bovatus_00217).
Oxaloacetate <=> L-Aspartate. L-Aspartate + 2-Oxoglutarate <=> Oxaloacetate + L-Glutamate (R00355, EC 2.6.1.1). Catalysed by aspartate aminotransferase: aspC, Bovatus_02396.
Coenzyme M 7-mercaptoheptanoylthreonine-phosphate heterodisulfide <=> Coenzyme B + Coenzyme M. Coenzyme B + Coenzyme M + 2 Oxidized ferredoxin <=> Coenzyme M 7-mercaptoheptanoylthreonine-phosphate heterodisulfide + 2 Reduced ferredoxin + 2 H+ (R11931, EC 1.8.7.3). Catalysed by heterodisulfide reductase subunit A2: Bovatus_04658; heterodisulfide reductase subunit B2: Bovatus_04657; heterodisulfide reductase subunit C2: Bovatus_04656.
Coenzyme M 7-mercaptoheptanoylthreonine-phosphate heterodisulfide <=> Coenzyme B + Coenzyme M. Coenzyme B + Coenzyme M + 2 Coenzyme F420 + 2 Reduced ferredoxin + 2 H+ <=> Coenzyme M 7-mercaptoheptanoylthreonine-phosphate heterodisulfide + 2 Reduced coenzyme F420 + 2 Oxidized ferredoxin (R11928, EC 1.8.98.4). Catalysed by heterodisulfide reductase subunit A2: Bovatus_04658; heterodisulfide reductase subunit B2: Bovatus_04657; heterodisulfide reductase subunit C2: Bovatus_04656.
Coenzyme M 7-mercaptoheptanoylthreonine-phosphate heterodisulfide <=> Coenzyme B + Coenzyme M. Coenzyme B + Coenzyme M + 2 Reduced ferredoxin + 2 H+ <=> Coenzyme M 7-mercaptoheptanoylthreonine-phosphate heterodisulfide + 2 Oxidized ferredoxin + 2 Hydrogen (R11943, EC 1.8.98.5). Catalysed by heterodisulfide reductase subunit A2: Bovatus_04658; heterodisulfide reductase subunit B2: Bovatus_04657; heterodisulfide reductase subunit C2: Bovatus_04656; F420-non-reducing hydrogenase iron-sulfur subunit: Bovatus_04659.
Coenzyme M 7-mercaptoheptanoylthreonine-phosphate heterodisulfide <=> Coenzyme B + Coenzyme M. Coenzyme B + Coenzyme M + 2 Reduced ferredoxin + 2 CO2 + 2 H+ <=> Coenzyme M 7-mercaptoheptanoylthreonine-phosphate heterodisulfide + 2 Oxidized ferredoxin + 2 Formate (R11944, EC 1.8.98.6). Catalysed by heterodisulfide reductase subunit A2: Bovatus_04658; heterodisulfide reductase subunit B2: Bovatus_04657; heterodisulfide reductase subunit C2: Bovatus_04656; F420-non-reducing hydrogenase iron-sulfur subunit: Bovatus_04659.
Anthraniloyl-CoA <=> 2-Methylquinolin-4-ol. Anthraniloyl-CoA + 2 Malonyl-CoA <=> 2-Methylquinolin-4-ol + 3 CO2 + 3 CoA (R12049, EC 2.3.1.-). Catalysed by acyl carrier protein: acpP_1 (Bovatus_03491).
Indoleglycerol phosphate <=> Indole. Indoleglycerol phosphate <=> Indole + D-Glyceraldehyde 3-phosphate (R02340, EC 4.2.1.20). Catalysed by tryptophan synthase alpha chain: trpA; tryptophan synthase beta chain: trpB_1; tryptophan synthase beta chain: trpB_2.
L-2-Amino-6-oxoheptanedioate <=> meso-2,6-Diaminoheptanedioate. meso-2,6-Diaminoheptanedioate + NADP+ + H2O <=> L-2-Amino-6-oxoheptanedioate + Ammonia + NADPH + H+ (R02755, EC 1.4.1.16). Catalysed by diaminopimelate dehydrogenase: ddh (Bovatus_02055).
Acetate <=> Acetyl-CoA. ATP + Acetate + CoA <=> AMP + Diphosphate + Acetyl-CoA (R00235, EC 6.2.1.1). Catalysed by acetyl-CoA synthetase: acsA (Bovatus_03870).
5,10-Methylenetetrahydrofolate <=> 5-Methyltetrahydrofolate. 5-Methyltetrahydrofolate + NAD+ <=> 5,10-Methylenetetrahydrofolate + NADH + H+ (R07168, EC 1.5.1.54). Catalysed by methylenetetrahydrofolate reductase (NADH): metF (Bovatus_03947).
Thiamin monophosphate <=> Thiamine. Thiamin monophosphate + H2O <=> Thiamine + Orthophosphate (R02135, EC 3.1.3.1, 3.1.3.100). Catalysed by alkaline phosphatase: phoA, phoB_2; ribosome biogenesis GTPase / thiamine phosphate phosphatase: rsgA_1 (Bovatus_01469), rsgA_2 (Bovatus_02316).
Thiamine <=> Thiamin diphosphate. ATP + Thiamine <=> AMP + Thiamin diphosphate (R00619, EC 2.7.6.2). Catalysed by thiamine pyrophosphokinase: Bovatus_02376.
17alpha-Hydroxyprogesterone <=> 5alpha-Pregnan-17alpha-ol-3,20-dione. 5alpha-Pregnan-17alpha-ol-3,20-dione + NADP+ <=> 17alpha-Hydroxyprogesterone + NADPH + H+ (R13215, EC 1.3.1.22). Catalysed by 3-oxo-5-alpha-steroid 4-dehydrogenase 1: Bovatus_02113.
ADP-glucose <=> Amylose. ADP-glucose + Amylose <=> ADP + Amylose (R02421, EC 2.4.1.21). Catalysed by starch synthase: glgA (Bovatus_04540).
Amylose <=> Starch (R02110, EC 2.4.1.18). Catalysed by 1,4-alpha-glucan branching enzyme: glgB (Bovatus_00854).
(Gal)1 (GlcNAc)2 (S)1 <=> (Gal)1 (GlcNAc)1 (S)1. G13074 + H2O <=> G01391 + N-Acetyl-D-glucosamine (R07809, EC 3.2.1.52). Catalysed by hexosaminidase: exo_I_1 (Bovatus_00312), exo_I_2 (Bovatus_00313), exo_I_3 (Bovatus_01244), exo_I_4 (Bovatus_01700), exo_I_5 (Bovatus_02011), chb_1 (Bovatus_02012), chb_2 (Bovatus_02016), exo_I_6 (Bovatus_02290), chb_3 (Bovatus_02439), chb_4 (Bovatus_03418), Bovatus_03792, Bovatus_03981, exo_I_7 (Bovatus_04570).
(Gal)1 (GlcNAc)2 (S)2 <=> (Gal)1 (GlcNAc)1 (S)1. G13073 + H2O <=> G01391 + N-Acetyl-D-glucosamine 6-sulfate (R07810, EC 3.2.1.52). Catalysed by hexosaminidase: exo_I_1, exo_I_2, exo_I_3, exo_I_4, exo_I_5, chb_1, chb_2, exo_I_6, chb_3, chb_4, Bovatus_03792, Bovatus_03981, exo_I_7.
S-Adenosyl-L-homocysteine <=> S-Ribosyl-L-homocysteine. S-Adenosyl-L-homocysteine + H2O <=> S-Ribosyl-L-homocysteine + Adenine (R00194, EC 3.2.2.9). Catalysed by adenosylhomocysteine nucleosidase: mtnN.
7,8-Dihydroneopterin 3'-triphosphate <=> 6-Pyruvoyltetrahydropterin. 7,8-Dihydroneopterin 3'-triphosphate <=> 6-Pyruvoyltetrahydropterin + Triphosphate (R04286, EC 4.2.3.12). Catalysed by 6-pyruvoyltetrahydropterin/6-carboxytetrahydropterin synthase: queD.
(5-Formylfuran-3-yl)methyl phosphate <=> [5-(Aminomethyl)furan-3-yl]methyl phosphate. (5-Formylfuran-3-yl)methyl phosphate + L-Alanine <=> [5-(Aminomethyl)furan-3-yl]methyl phosphate + Pyruvate (R11038, EC 2.6.1.108). Catalysed by (5-formylfuran-3-yl)methyl phosphate transaminase: patA_3 (Bovatus_03826).
Ammonia <=> L-Glutamine. ATP + L-Glutamate + Ammonia <=> ADP + Orthophosphate + L-Glutamine (R00253, EC 6.3.1.2). Catalysed by glutamine synthetase: glnA_1 (Bovatus_00841), glnA_2 (Bovatus_01205), glnA_3 (Bovatus_04582).
(2R)-3-Sulfolactate <=> 3-Sulfopyruvate. (2R)-3-Sulfolactate + NAD+ <=> 3-Sulfopyruvate + NADH + H+ (R07136, EC 1.1.1.37). Catalysed by malate dehydrogenase: mdh_1, mdh_2.
N-Acetylornithine <=> L-Ornithine. N-Acetylornithine + H2O <=> Acetate + L-Ornithine (R00669, EC 3.5.1.16). Catalysed by acetylornithine deacetylase: argE.
L-Arginine <=> L-Ornithine + Urea. L-Arginine + H2O <=> L-Ornithine + Urea (R00551, EC 3.5.3.1). Catalysed by arginase: dcsB (Bovatus_00694).
Sedoheptulose 7-phosphate <=> D-glycero-beta-D-manno-Heptose 7-phosphate (R05645, EC 5.3.1.28). Catalysed by D-sedoheptulose 7-phosphate isomerase: gmhA.
L-Tyrosine <=> 3-(4-Hydroxyphenyl)pyruvate. L-Tyrosine + 2-Oxoglutarate <=> 3-(4-Hydroxyphenyl)pyruvate + L-Glutamate (R00734, EC 2.6.1.1, 2.6.1.9). Catalysed by aspartate aminotransferase: aspC, Bovatus_02396; histidinol-phosphate aminotransferase: hisC_1, hisC_2.
O-Phospho-L-homoserine <=> L-Threonine. O-Phospho-L-homoserine + H2O <=> L-Threonine + Orthophosphate (R01466, EC 4.2.3.1). Catalysed by threonine synthase: thrC (Bovatus_02378).
Reduced FMN <=> FMN. Reduced FMN + NAD+ <=> FMN + NADH + H+ (R05705, EC 1.5.1.39). Catalysed by FMN reductase [NAD(P)H]: nfrA2_2 (Bovatus_01450).
L-Ribulose 5-phosphate <=> D-Xylulose 5-phosphate (R05850, EC 5.1.3.4). Catalysed by L-ribulose-5-phosphate 4-epimerase: ulaF (Bovatus_00209).
L-Serine <=> Pyruvate. L-Serine <=> Pyruvate + Ammonia (R00220, EC 4.3.1.17). Catalysed by L-serine dehydratase: tdcG (Bovatus_04920).
8-Amino-7-(carboxyamino)nonanoate <=> Dethiobiotin. 8-Amino-7-(carboxyamino)nonanoate + ATP <=> Dethiobiotin + ADP + Orthophosphate (R12934, EC 6.3.3.3). Catalysed by dethiobiotin synthetase: bioD1.
UDP-2-acetamido-3-amino-2,3-dideoxy-alpha-D-glucuronate <=> UDP-2,3-diacetamido-2,3-dideoxy-alpha-D-glucuronate. Acetyl-CoA + UDP-2-acetamido-3-amino-2,3-dideoxy-alpha-D-glucuronate <=> CoA + UDP-2,3-diacetamido-2,3-dideoxy-alpha-D-glucuronate (R10100, EC 2.3.1.201). Catalysed by UDP-2-acetamido-3-amino-2,3-dideoxy-glucuronate N-acetyltransferase: fdtC (Bovatus_01174).
Testosterone <=> Dihydrotestosterone. Dihydrotestosterone + NADP+ <=> Testosterone + NADPH + H+ (R02497, EC 1.3.1.22). Catalysed by 3-oxo-5-alpha-steroid 4-dehydrogenase 1: Bovatus_02113.
1D-myo-Inositol 3-phosphate <=> myo-Inositol. 1D-myo-Inositol 3-phosphate + H2O <=> myo-Inositol + Orthophosphate (R01187, EC 3.1.3.25). Catalysed by myo-inositol-1(or 4)-monophosphatase: suhB (Bovatus_02870).
L-Arginine <=> Agmatine. L-Arginine <=> Agmatine + CO2 (R00566, EC 4.1.1.19). Catalysed by arginine decarboxylase: speA (Bovatus_03531).
Sulfate <=> Adenylyl sulfate. ATP + Sulfate <=> Diphosphate + Adenylyl sulfate (R00529, EC 2.7.7.4). Catalysed by sulfate adenylyltransferase subunit 1: cysN (Bovatus_00263); sulfate adenylyltransferase subunit 2: cysD (Bovatus_00262).
Adenylyl sulfate <=> 3'-Phosphoadenylyl sulfate. ATP + Adenylyl sulfate <=> ADP + 3'-Phosphoadenylyl sulfate (R00509, EC 2.7.1.25). Catalysed by adenylylsulfate kinase: cysC (Bovatus_00261).
1-Acyl-sn-glycerol 3-phosphate <=> Phosphatidate. Phosphatidate + CoA <=> 1-Acyl-sn-glycerol 3-phosphate + Acyl-CoA (R02241, EC 2.3.1.51). Catalysed by 1-acyl-sn-glycerol-3-phosphate acyltransferase: plsC (Bovatus_00124).
(S)-1-Pyrroline-5-carboxylate <=> L-Proline. L-Proline + NAD+ <=> (S)-1-Pyrroline-5-carboxylate + NADH + H+ (R01248, EC 1.5.1.2). Catalysed by pyrroline-5-carboxylate reductase: proC_1, proC_2.
L-Glutamate <=> 4-Aminobutanoate. L-Glutamate <=> 4-Aminobutanoate + CO2 (R00261, EC 4.1.1.15). Catalysed by glutamate decarboxylase: gadB.
alpha-D-Glucose 6-phosphate <=> D-Glucose 1-phosphate. D-Glucose 1-phosphate <=> alpha-D-Glucose 6-phosphate (R00959, EC 5.4.2.2). Catalysed by phosphoglucomutase: pgcA.
Pectin <=> Pectate. Pectin + n H2O <=> n Methanol + Pectate (R02362, EC 3.1.1.11). Catalysed by pectinesterase: pemA_1 (Bovatus_03862), pemA_2 (Bovatus_03867), pemA_3 (Bovatus_04358), rhgT_2 (Bovatus_04359), pemA_4 (Bovatus_04365).
L-Arogenate <=> L-Phenylalanine. L-Arogenate <=> L-Phenylalanine + H2O + CO2 (R00691, EC 4.2.1.51). Catalysed by prephenate dehydratase: pheA.
UDP-glucuronate <=> UDP-D-xylose. UDP-glucuronate <=> UDP-D-xylose + CO2 (R01384, EC 4.1.1.35). Catalysed by UDP-glucuronate decarboxylase: Bovatus_00559.
Nitrite <=> Ammonia. Ammonia + 2 H2O + 6 Ferricytochrome c <=> Nitrite + 6 Ferrocytochrome c + 6 H+ (R05712, EC 1.7.2.2). Catalysed by nitrite reductase (cytochrome c-552): nrfA (Bovatus_01454); cytochrome c nitrite reductase small subunit: nrfH (Bovatus_01455).
UDP-N-acetyl-alpha-D-glucosamine <=> UDP-N-acetyl-D-mannosamine (R00420, EC 5.1.3.14). Catalysed by UDP-N-acetylglucosamine 2-epimerase (non-hydrolysing): wbpI (Bovatus_00461).
Hexadecanoic acid <=> Palmitoyl-CoA. ATP + Hexadecanoic acid + CoA <=> AMP + Palmitoyl-CoA + Diphosphate (R01280, EC 6.2.1.3). Catalysed by long-chain-fatty-acid---CoA ligase: lcfB_1 (Bovatus_00352), Bovatus_00959, Bovatus_02224, Bovatus_03664.
Ubiquinone + NADH + H+ => Ubiquinol + NAD+. Ubiquinone + NADH + H+ + 4 H+ <=> Ubiquinol + NAD+ + 4 H+ (R11945, EC 7.1.1.2). Catalysed by NADH-quinone oxidoreductase subunit A: ndhC (Bovatus_04323); NADH-quinone oxidoreductase subunit B: nqo6 (Bovatus_04322); NADH-quinone oxidoreductase subunit H: nuoH (Bovatus_04320); NADH-quinone oxidoreductase subunit I: nuoI (Bovatus_04319); NADH-quinone oxidoreductase subunit J: nuoJ (Bovatus_04318); NADH-quinone oxidoreductase subunit K: nuoK (Bovatus_04317); NADH-quinone oxidoreductase subunit L: nuoL (Bovatus_04316); NADH-quinone oxidoreductase subunit M: ndhD1 (Bovatus_04315); NADH-quinone oxidoreductase subunit N: nuoN (Bovatus_04314); NADH-quinone oxidoreductase subunit C/D: nuoC (Bovatus_04321).
D-Ribose 5-phosphate <=> 5-Phospho-alpha-D-ribose 1-diphosphate. ATP + D-Ribose 5-phosphate <=> AMP + 5-Phospho-alpha-D-ribose 1-diphosphate (R01049, EC 2.7.6.1). Catalysed by ribose-phosphate pyrophosphokinase: prs (Bovatus_00873).
2-Oxoadipate <=> Glutaryl-CoA. 2-Oxoadipate + CoA + NAD+ <=> Glutaryl-CoA + CO2 + NADH + H+ (R01933, EC 1.2.1.-). Catalysed by dihydrolipoyl dehydrogenase: lpd, Bovatus_03272; 2-oxoglutarate dehydrogenase E2 component (dihydrolipoamide succinyltransferase): pdhC.
Malonyl-[acyl-carrier protein] + Hexadecanoyl-[acp] <=> 3-Oxostearoyl-[acp]. Hexadecanoyl-[acp] + Malonyl-[acyl-carrier protein] <=> 3-Oxostearoyl-[acp] + Acyl-carrier protein + CO2 (R07762, EC 2.3.1.179, 2.3.1.41). Catalysed by 3-oxoacyl-[acyl-carrier-protein] synthase I: fabB; 3-oxoacyl-[acyl-carrier-protein] synthase II: fabF_1.
3-Oxostearoyl-[acp] <=> (3R)-3-Hydroxyoctadecanoyl-[acyl-carrier protein]. 3-Oxostearoyl-[acp] + NADPH + H+ <=> (3R)-3-Hydroxyoctadecanoyl-[acyl-carrier protein] + NADP+ (R07763, EC 1.1.1.100). Catalysed by 3-oxoacyl-[acyl-carrier protein] reductase: fabG_2, fabG_3, fabG_4.
(3R)-3-Hydroxyoctadecanoyl-[acyl-carrier protein] <=> (2E)-Octadecenoyl-[acp]. (3R)-3-Hydroxyoctadecanoyl-[acyl-carrier protein] <=> (2E)-Octadecenoyl-[acp] + H2O (R07764, EC 2.3.1.-, 4.2.1.-). Catalysed by 3-hydroxyacyl-[acyl-carrier-protein] dehydratase: Bovatus_04068.
(2E)-Octadecenoyl-[acp] <=> Octadecanoyl-[acyl-carrier protein]. (2E)-Octadecenoyl-[acp] + NADH + H+ <=> Octadecanoyl-[acyl-carrier protein] + NAD+ (R07765, EC 1.3.1.9). Catalysed by enoyl-[acyl-carrier protein] reductase I: fabI; enoyl-[acyl-carrier protein] reductase II: Bovatus_01643.
Octanoic acid <=> [Lipoyl-carrier protein E2]-N6-octanoyl-L-lysine. ATP + Octanoic acid + Lipoyl-carrier protein E2 <=> [Lipoyl-carrier protein E2]-N6-octanoyl-L-lysine + AMP + Diphosphate (R12429, EC 6.3.1.20). Catalysed by lipoate---protein ligase: lplA (Bovatus_00155).
Propanoyl-CoA <=> Propanoyl phosphate. Propanoyl-CoA + Orthophosphate <=> Propanoyl phosphate + CoA (R00921, EC 2.3.1.8). Catalysed by phosphate acetyltransferase: pta_2.
Fumarate <=> L-Aspartate. L-Aspartate <=> Fumarate + Ammonia (R00490, EC 4.3.1.1). Catalysed by aspartate ammonia-lyase: aspA (Bovatus_02825).
L-Glutamate <=> L-Glutamine. L-Glutamine + H2O <=> L-Glutamate + Ammonia (R00256, EC 3.5.1.2, 6.3.5.5). Catalysed by glutaminase: glsA1 (Bovatus_02706); carbamoyl-phosphate synthase large subunit: carB_1, carB_2; carbamoyl-phosphate synthase small subunit: carA.
2-Oxoglutaramate <=> 2-Oxoglutarate. 2-Oxoglutaramate + H2O <=> 2-Oxoglutarate + Ammonia (R00269, EC 3.5.1.3). Catalysed by omega-amidase: ramA_1 (Bovatus_00140).
L-Glutamate <=> D-Glutamate (R00260, EC 5.1.1.3). Catalysed by glutamate racemase: murI (Bovatus_03828).
2-Oxoglutarate <=> L-Glutamate. 2 L-Glutamate + NADP+ <=> L-Glutamine + 2-Oxoglutarate + NADPH + H+ (R00114, EC 1.4.1.13). Catalysed by glutamate synthase (NADPH) large chain: gltB_1; glutamate synthase (NADPH) small chain: gltB_2, gltD.
(4R)-4-Hydroxy-2-oxoglutarate <=> L-erythro-4-Hydroxyglutamate. L-erythro-4-Hydroxyglutamate + 2-Oxoglutarate <=> (4R)-4-Hydroxy-2-oxoglutarate + L-Glutamate (R05052, EC 2.6.1.1). Catalysed by aspartate aminotransferase: aspC, Bovatus_02396.
Pyridoxine <=> Pyridoxine phosphate. ATP + Pyridoxine <=> ADP + Pyridoxine phosphate (R01909, EC 2.7.1.35). Catalysed by pyridoxine kinase: pdxK (Bovatus_04678).
Glycine <=> L-2-Amino-3-oxobutanoic acid. Acetyl-CoA + Glycine <=> CoA + L-2-Amino-3-oxobutanoic acid (R00371, EC 2.3.1.29). Catalysed by glycine C-acetyltransferase: kbl (Bovatus_01404).
Glycine <=> L-Threonine. L-Threonine <=> Glycine + Acetaldehyde (R00751, EC 4.1.2.48). Catalysed by threonine aldolase: ltaE (Bovatus_01880).
Ammonia <=> Hydroxylamine. Ammonia + NAD+ + H2O <=> Hydroxylamine + NADH + H+ (R00143, EC 1.7.99.1). Catalysed by hydroxylamine reductase: hcp (Bovatus_00955).
Acetate <=> Acetyl-CoA. ATP + Acetate + CoA <=> ADP + Acetyl-CoA + Orthophosphate (R00229, EC 6.2.1.13). Catalysed by acetate---CoA ligase (ADP-forming): Bovatus_03016.
Acetate <=> Acetyl adenylate. ATP + Acetate <=> Diphosphate + Acetyl adenylate (R00316, EC 6.2.1.1). Catalysed by acetyl-CoA synthetase: acsA.
Acetyl adenylate <=> Acetyl-CoA. Acetyl adenylate + CoA <=> AMP + Acetyl-CoA (R00236, EC 6.2.1.1). Catalysed by acetyl-CoA synthetase: acsA.
Acetaldehyde <=> Phosphonoacetaldehyde. Phosphonoacetaldehyde + H2O <=> Acetaldehyde + Orthophosphate (R00747, EC 3.11.1.1). Catalysed by phosphonoacetaldehyde hydrolase: phnX (Bovatus_01971).
alpha-D-Ribose 1,2-cyclic phosphate 5-phosphate <=> D-Ribose 1,5-bisphosphate. alpha-D-Ribose 1,2-cyclic phosphate 5-phosphate + H2O <=> D-Ribose 1,5-bisphosphate (R10205, EC 3.1.4.55). Catalysed by phosphoribosyl 1,2-cyclic phosphate phosphodiesterase: phnP (Bovatus_01400).
Pyruvate <=> Acetyl-CoA. Acetyl-CoA + Formate <=> CoA + Pyruvate (R00212, EC 2.3.1.54). Catalysed by formate C-acetyltransferase: pflB (Bovatus_04977).
Pyruvate <=> (R)-Lactate. (R)-Lactate + NAD+ <=> Pyruvate + NADH + H+ (R00704, EC 1.1.1.28). Catalysed by D-lactate dehydrogenase: ldhA_1 (Bovatus_01659).
Pyruvate <=> L-Cysteine. L-Cysteine + H2O <=> Hydrogen sulfide + Pyruvate + Ammonia (R00782, EC 4.4.1.13). Catalysed by cysteine-S-conjugate beta-lyase: patB_1, patB_2.
L-Cystine <=> Thiocysteine. L-Cystine + H2O <=> Pyruvate + Ammonia + Thiocysteine (R02408, EC 4.4.1.13). Catalysed by cysteine-S-conjugate beta-lyase: patB_1, patB_2.
L-Cysteate <=> 3-Sulfopyruvate. L-Cysteate + 2-Oxoglutarate <=> 3-Sulfopyruvate + L-Glutamate (R02433, EC 2.6.1.1). Catalysed by aspartate aminotransferase: aspC, Bovatus_02396.
D-Alanine <=> D-Alanyl-D-alanine. ATP + 2 D-Alanine <=> ADP + Orthophosphate + D-Alanyl-D-alanine (R01150, EC 6.3.2.4). Catalysed by D-alanine-D-alanine ligase: ddl (Bovatus_03817).
Pyruvate <=> Acetate. Pyruvate + Ubiquinone + H2O <=> Acetate + Ubiquinol + CO2 (R03145, EC 1.2.5.1). Catalysed by pyruvate dehydrogenase (quinone): poxB (Bovatus_01882).
3-Sulfinylpyruvate <=> 3-Sulfino-L-alanine. 3-Sulfino-L-alanine + 2-Oxoglutarate <=> 3-Sulfinylpyruvate + L-Glutamate (R02619, EC 2.6.1.1). Catalysed by aspartate aminotransferase: aspC, Bovatus_02396.
3-Sulfino-L-alanine <=> Sulfur dioxide. 3-Sulfino-L-alanine <=> L-Alanine + Sulfur dioxide (R00863, EC 4.1.1.12). Catalysed by aspartate 4-decarboxylase: asD (Bovatus_00911).
3-Sulfino-L-alanine <=> Hypotaurine. 3-Sulfino-L-alanine <=> Hypotaurine + CO2 (R02466, EC 4.1.1.15). Catalysed by glutamate decarboxylase: gadB.
Taurine <=> L-Cysteate. L-Cysteate <=> Taurine + CO2 (R01682, EC 4.1.1.15). Catalysed by glutamate decarboxylase: gadB.
Mercaptopyruvate <=> L-Cysteine. L-Cysteine + 2-Oxoglutarate <=> Mercaptopyruvate + Glutamate (R00896, EC 2.6.1.1). Catalysed by aspartate aminotransferase: aspC, Bovatus_02396.
Methylglyoxal <=> Hydroxyacetone. Methylglyoxal + NADPH + H+ <=> Hydroxyacetone + NADP+ (R02528, EC 1.1.1.-). Catalysed by NADP-dependent alcohol dehydrogenase: yqhD (Bovatus_01214).
Phosphoenolpyruvate <=> Pyruvate. Nucleoside triphosphate + Pyruvate <=> NDP + Phosphoenolpyruvate (R02320, EC 2.7.1.40). Catalysed by pyruvate kinase: pyk.
Oxaloacetate <=> L-Aspartate. L-Aspartate + H2O + Oxygen <=> Oxaloacetate + Ammonia + Hydrogen peroxide (R00357, EC 1.4.3.16). Catalysed by L-aspartate oxidase: nadB.
Oxaloacetate <=> Pyruvate. Oxaloacetate + 2 Sodium cation <=> Pyruvate + CO2 + 2 Sodium cation (R12212, EC 7.2.4.2). Catalysed by oxaloacetate decarboxylase (Na+ extruding) subunit gamma: Bovatus_01784; carboxybiotin decarboxylase: gcdB_1 (Bovatus_01771), gcdB_2 (Bovatus_01782), madB (Bovatus_04664).
Glyoxylate <=> Glycolate. Glycolate + NAD+ <=> Glyoxylate + NADH + H+ (R00717, EC 1.1.1.29). Catalysed by glycerate dehydrogenase: hprA.
2-Oxoglutarate <=> Succinyl-CoA. 2-Oxoglutarate + CoA + NAD+ <=> Succinyl-CoA + CO2 + NADH + H+ (R08549, EC 1.2.1.105). Catalysed by dihydrolipoyl dehydrogenase: lpd, Bovatus_03272; 2-oxoglutarate dehydrogenase E2 component (dihydrolipoamide succinyltransferase): pdhC.
D-Glutamate <=> D-Glutamine. D-Glutamine + H2O <=> D-Glutamate + Ammonia (R01579, EC 3.5.1.2). Catalysed by glutaminase: glsA1.
Mandelonitrile <=> Prunasin. Prunasin + H2O <=> Mandelonitrile + D-Glucose (R02558, EC 3.2.1.21). Catalysed by beta-glucosidase: bglX_1 (Bovatus_01321), bglB_1 (Bovatus_01536), bglX_2 (Bovatus_02432), bglX_3 (Bovatus_02460), xyl3A_1 (Bovatus_02536), bglB_2 (Bovatus_02941), bglX_4 (Bovatus_02942), bglB_3 (Bovatus_03064), bglX_5 (Bovatus_03075), bglX_6 (Bovatus_03146), bglX_7 (Bovatus_03153), bglX_8 (Bovatus_03159), bglX_9 (Bovatus_03167), bglB_4 (Bovatus_03424), bglX_10 (Bovatus_03683), bglB_5 (Bovatus_03700), xyl3A_2 (Bovatus_03716), xyl3A_3 (Bovatus_04381), bglX_11 (Bovatus_04948).
Prunasin <=> Amygdalin. Prunasin + D-Glucose <=> Amygdalin + H2O (R02985, EC 3.2.1.21). Catalysed by beta-glucosidase: bglX_1, bglB_1, bglX_2, bglX_3, xyl3A_1, bglB_2, bglX_4, bglB_3, bglX_5, bglX_6, bglX_7, bglX_8, bglX_9, bglB_4, bglX_10, bglB_5, xyl3A_2, xyl3A_3, bglX_11.
Isoquercitrin <=> Rutin. Rutin + H2O <=> Isoquercitrin + beta-L-Rhamnose (R13063, EC 3.2.1.40). Catalysed by alpha-L-rhamnosidase: Bovatus_00595, nanB (Bovatus_00599), Bovatus_02291, Bovatus_03057, Bovatus_03221, Bovatus_03384, Bovatus_04332.
Quercetin <=> Isoquercitrin. Isoquercitrin + H2O <=> Quercetin + beta-D-Glucose (R13065, EC 3.2.1.21). Catalysed by beta-glucosidase: bglX_1, bglB_1, bglX_2, bglX_3, xyl3A_1, bglB_2, bglX_4, bglB_3, bglX_5, bglX_6, bglX_7, bglX_8, bglX_9, bglB_4, bglX_10, bglB_5, xyl3A_2, xyl3A_3, bglX_11.
Itaconate <=> Itaconyl-CoA. ATP + Itaconate + CoA <=> ADP + Orthophosphate + Itaconyl-CoA (R02404, EC 6.2.1.5). Catalysed by succinyl-CoA synthetase alpha subunit: sucD; succinyl-CoA synthetase beta subunit: sucC.
Glycerone phosphate <=> Methylglyoxal. Glycerone phosphate <=> Methylglyoxal + Orthophosphate (R01016, EC 4.2.3.3). Catalysed by methylglyoxal synthase: mgsA (Bovatus_02220).
D-Fructose 6-phosphate <=> D-Fructose 1,6-bisphosphate. Diphosphate + D-Fructose 6-phosphate <=> Orthophosphate + D-Fructose 1,6-bisphosphate (R00764, EC 2.7.1.90). Catalysed by diphosphate-dependent phosphofructokinase: pfkA_1 (Bovatus_00152); ATP-dependent phosphofructokinase / diphosphate-dependent phosphofructokinase: pfkA_3.

This pathway is Metabolic pathways - Bacteroides ovatus.
KEGG pathway boa01100
